Cardiolipin Biosynthesis CL(i-12:0/a-15:0/i-24:0/a-13:0)[rac] (SMP0416630)

Organism: Mus musculus
Category: Metabolite Pathway / Metabolic

Description
Cardiolipin (CL) is an important component of the inner mitochondrial membrane where it constitutes about 20% of the total lipid composition. It is essential for the optimal function of numerous enzymes that are involved in mitochondrial energy metabolism (Wikipedia). Cardiolipin biosynthesis occurs mainly in the mitochondria, but there also exists an alternative synthesis route for CDP-diacylglycerol that takes place in the endoplasmic reticulum. This second route may supplement this pathway. All membrane-localized enzymes are coloured dark green in the image. First, dihydroxyacetone phosphate (or glycerone phosphate) from glycolysis is used by the cytosolic enzyme glycerol-3-phosphate dehydrogenase [NAD(+)] to synthesize sn-glycerol 3-phosphate. Second, the mitochondrial outer membrane enzyme glycerol-3-phosphate acyltransferase esterifies an acyl-group to the sn-1 position of sn-glycerol 3-phosphate to form 1-acyl-sn-glycerol 3-phosphate (lysophosphatidic acid or LPA). Third, the enzyme 1-acyl-sn-glycerol-3-phosphate acyltransferase converts LPA into phosphatidic acid (PA or 1,2-diacyl-sn-glycerol 3-phosphate) by esterifying an acyl-group to the sn-2 position of the glycerol backbone. PA is then transferred to the inner mitochondrial membrane to continue cardiolipin synthesis. Fourth, magnesium-dependent phosphatidate cytidylyltransferase catalyzes the conversion of PA into CDP-diacylglycerol. Fifth, CDP-diacylglycerol--glycerol-3-phosphate 3-phosphatidyltransferase synthesizes phosphatidylglycerophosphate (PGP). Sixth, phosphatidylglycerophosphatase and protein-tyrosine phosphatase dephosphorylates PGP to form phosphatidylglycerol (PG). Last, cardiolipin synthase catalyzes the synthesis of cardiolipin by transferring a phosphatidyl group from a second CDP-diacylglycerol to PG. It requires a divalent metal cation cofactor.

References
PMID 3027100, PMID 3755721, PMID 3015943, PMID 1721057, PMID 16682971, PMID 16141072